Isolated in an organism or community that the file does not name
Subsystem of workspaceTestingODEs20thAug (franciscozorrilla/Chalmers-iGEM2018), a genome-scale metabolic model of an organism or community that the file does not name. It holds 8 reactions.

- 2 [phosphorylase B] + 4 ATP <=> [phosphorylase A] + 4 ADP in the cytosol. HMR_9488 (EC 2.7.11.19), no gene assigned.
- [phosphorylase A] + 4 H2O <=> 2 [phosphorylase B] + 4 Pi in the cytosol. HMR_9489 (EC 3.1.3.17), no gene assigned.
- m00190c + ATP <=> [myosin light chain]-phosphate + ADP in the cytosol. HMR_9493 (EC 2.7.11.18), no gene assigned.
- [myosin light chain]-phosphate + H2O <=> m00190c + Pi in the cytosol. HMR_9494 (EC 3.1.3.53), no gene assigned.
- [pyruvate dehydrogenase (acetyl transferring)]-phosphate + H2O <=> [pyruvate dehydrogenase (acetyl transferring)] + Pi in the cytosol. HMR_9516 (EC 3.1.3.43), no gene assigned.
- [pyruvate dehydrogenase (acetyl transferring)] + ATP <=> [pyruvate dehydrogenase (acetyl transferring)]-phosphate + ADP in the cytosol. HMR_9517 (EC 2.7.11.2), no gene assigned.
- [protein] + ATP <=> ADP + phosphoprotein in the cytosol. HMR_9577 (EC 2.7.11.1, 2.7.11.8, 2.7.11.9, 2.7.11.10, 2.7.11.11, 2.7.11.12, 2.7.11.13, 2.7.11.17, 2.7.11.21, 2.7.11.22, 2.7.11.24, 2.7.11.25, 2.7.11.30, 2.7.12.1, 2.7.12.2), no gene assigned.
- H2O + phosphoprotein <=> [protein] + Pi in the cytosol. HMR_9578 (EC 3.1.3.16), no gene assigned.